Path2Models BMID000000142451: Biosynthesis of vancomycin group antibiotics
Organism: Streptomyces albus J1074
1 reaction and 1 gene.
The model assigns no subsystems; reactions are grouped by the KEGG pathway of their KEGG reaction, so a group may be only a fragment of its pathway. Arrows are two-way because the pipeline did not curate directions.

- H2O + dTDP-4-dehydro-6-deoxy-alpha-D-glucose <=> dTDP-alpha-D-glucose in the intracellular. dTDPglucose 4,6-hydro-lyase (EC 4.2.1.46), encoded by XNR_0594.